A KEGG organism pathway
Organism: Campylobacter jejuni subsp. jejuni S3 (Prokaryotes > Bacteria > Campylobacterota > Campylobacter)
Genes are placed on KEGG's reference pathway by orthology. The organism may not use every step.

[Reactions]
  Nicotinate D-ribonucleotide <=> Deamino-NAD+. ATP + Nicotinate D-ribonucleotide <=> Diphosphate + Deamino-NAD+ (R03005, EC 2.7.7.18). Catalysed by nicotinate-nucleotide adenylyltransferase: nadD (CJS3_1499).
  Deamino-NAD+ => NAD+. ATP + Deamino-NAD+ + Ammonia <=> AMP + Diphosphate + NAD+ (R00189, EC 6.3.1.5). Catalysed by NAD+ synthase: nadE (CJS3_0858).
  Nicotinate D-ribonucleotide <=> Nicotinate. Nicotinate D-ribonucleotide + Diphosphate + ADP + Orthophosphate <=> Nicotinate + 5-Phospho-alpha-D-ribose 1-diphosphate + ATP + H2O + H+ (R01724, EC 6.3.4.21). Catalysed by nicotinate phosphoribosyltransferase: CJS3_0219.
  Nicotinate D-ribonucleotide => Nicotinate D-ribonucleoside. Nicotinate D-ribonucleotide + H2O <=> Nicotinate D-ribonucleoside + Orthophosphate (R03346, EC 3.1.3.5). Catalysed by 5'/3'-nucleotidase: surE (CJS3_0280).
  Nicotinamide D-ribonucleotide <=> NAD+. ATP + Nicotinamide D-ribonucleotide <=> Diphosphate + NAD+ (R00137, EC 2.7.7.18). Catalysed by nicotinate-nucleotide adenylyltransferase: nadD.
  NAD+ => NADP+. ATP + NAD+ <=> ADP + NADP+ (R00104, EC 2.7.1.23). Catalysed by NAD+ kinase: CJS3_0631.
  NAD+ => Nicotinamide. NAD+ + Histone N6-acetyl-L-lysine + H2O <=> Nicotinamide + Histone-L-lysine + O-Acetyl-ADP-ribose + H+ (R10633, EC 2.3.1.286). Catalysed by NAD-dependent protein deacetylase/lipoamidase: CJS3_1099.
  NAD+ => Nicotinamide. NAD+ + Protein N6-acetyl-L-lysine + H2O <=> Nicotinamide + Protein lysine + O-Acetyl-ADP-ribose + H+ (R10634, EC 2.3.1.286). Catalysed by NAD-dependent protein deacetylase/lipoamidase: CJS3_1099.
  Nicotinamide D-ribonucleotide => Nicotinate D-ribonucleotide. Nicotinamide D-ribonucleotide + H2O <=> Nicotinate D-ribonucleotide + Ammonia (R02322, EC 3.5.1.42). Catalysed by nicotinamide-nucleotide amidase: CJS3_1110.
  Nicotinamide D-ribonucleotide => Nicotinamide-beta-riboside. Nicotinamide D-ribonucleotide + H2O <=> Nicotinamide-beta-riboside + Orthophosphate (R02323, EC 3.1.3.5). Catalysed by 5'/3'-nucleotidase: surE.

Name of this pathway: Nicotinate and nicotinamide metabolism - Campylobacter jejuni subsp. jejuni S3
KEGG pathway cjs00760
Class: Metabolism > Metabolism of cofactors and vitamins
